Transport [vm, gm] in an organism or community that the file does not name
Subsystem of The Consensus Genome-Scale Metabolic Model of Yeast (KingriderHossein/auxoyeast-repro), a genome-scale metabolic model of an organism or community that the file does not name. It holds 8 reactions.

- 1-phosphatidyl-1D-myo-inositol 3-phosphate (1-16:0, 2-16:1) [vacuolar membrane] <=> 1-phosphatidyl-1D-myo-inositol 3-phosphate (1-16:0, 2-16:1) [Golgi membrane]. 1-phosphatidyl-1D-myo-inositol 3-phosphate (1-16:0, 2-16:1) transport, vacuolar membrane-Golgi membrane, no gene assigned.
- 1-phosphatidyl-1D-myo-inositol 3-phosphate (1-16:1, 2-16:1) [vacuolar membrane] <=> 1-phosphatidyl-1D-myo-inositol 3-phosphate (1-16:1, 2-16:1) [Golgi membrane]. 1-phosphatidyl-1D-myo-inositol 3-phosphate (1-16:1, 2-16:1) transport, vacuolar membrane-Golgi membrane, no gene assigned.
- 1-phosphatidyl-1D-myo-inositol 3-phosphate (1-18:0, 2-16:1) [vacuolar membrane] <=> 1-phosphatidyl-1D-myo-inositol 3-phosphate (1-18:0, 2-16:1) [Golgi membrane]. 1-phosphatidyl-1D-myo-inositol 3-phosphate (1-18:0, 2-16:1) transport, vacuolar membrane-Golgi membrane, no gene assigned.
- 1-phosphatidyl-1D-myo-inositol 3-phosphate (1-18:1, 2-16:1) [vacuolar membrane] <=> 1-phosphatidyl-1D-myo-inositol 3-phosphate (1-18:1, 2-16:1) [Golgi membrane]. 1-phosphatidyl-1D-myo-inositol 3-phosphate (1-18:1, 2-16:1) transport, vacuolar membrane-Golgi membrane, no gene assigned.
- 1-phosphatidyl-1D-myo-inositol 3-phosphate (1-16:0, 2-18:1) [vacuolar membrane] <=> 1-phosphatidyl-1D-myo-inositol 3-phosphate (1-16:0, 2-18:1) [Golgi membrane]. 1-phosphatidyl-1D-myo-inositol 3-phosphate (1-16:0, 2-18:1) transport, vacuolar membrane-Golgi membrane, no gene assigned.
- 1-phosphatidyl-1D-myo-inositol 3-phosphate (1-16:1, 2-18:1) [vacuolar membrane] <=> 1-phosphatidyl-1D-myo-inositol 3-phosphate (1-16:1, 2-18:1) [Golgi membrane]. 1-phosphatidyl-1D-myo-inositol 3-phosphate (1-16:1, 2-18:1) transport, vacuolar membrane-Golgi membrane, no gene assigned.
- 1-phosphatidyl-1D-myo-inositol 3-phosphate (1-18:0, 2-18:1) [vacuolar membrane] <=> 1-phosphatidyl-1D-myo-inositol 3-phosphate (1-18:0, 2-18:1) [Golgi membrane]. 1-phosphatidyl-1D-myo-inositol 3-phosphate (1-18:0, 2-18:1) transport, vacuolar membrane-Golgi membrane, no gene assigned.
- 1-phosphatidyl-1D-myo-inositol 3-phosphate (1-18:1, 2-18:1) [vacuolar membrane] <=> 1-phosphatidyl-1D-myo-inositol 3-phosphate (1-18:1, 2-18:1) [Golgi membrane]. 1-phosphatidyl-1D-myo-inositol 3-phosphate (1-18:1, 2-18:1) transport, vacuolar membrane-Golgi membrane, no gene assigned.